A KEGG organism pathway
Organism: Pseudomonas putida F1 (Prokaryotes > Bacteria > other Gammaproteobacteria > Pseudomonas)
Derived from the reference map by orthology, which does not show that the pathway is active here.

[Reaction sequence 1]
Step 1: L-Tyrosine <=> 3-(4-Hydroxyphenyl)pyruvate. L-Tyrosine + 2-Oxoglutarate <=> 3-(4-Hydroxyphenyl)pyruvate + L-Glutamate (R00734, EC 2.6.1.57, 2.6.1.9). Catalysed by histidinol-phosphate aminotransferase: Pput_1006; aromatic-amino-acid transaminase: Pput_2182, Pput_3787.
Step 2: 3-(4-Hydroxyphenyl)pyruvate => Homogentisate. 3-(4-Hydroxyphenyl)pyruvate + Oxygen <=> Homogentisate + CO2 (R02521, EC 1.13.11.27). Catalysed by 4-hydroxyphenylpyruvate dioxygenase: Pput_2329.
Step 3: Homogentisate => 4-Maleylacetoacetate. Homogentisate + Oxygen <=> 4-Maleylacetoacetate (R02519, EC 1.13.11.5). Catalysed by homogentisate 1,2-dioxygenase: Pput_4481.
Step 4: 4-Maleylacetoacetate <=> 4-Fumarylacetoacetate (R03181, EC 5.2.1.2). Catalysed by maleylacetoacetate isomerase: Pput_4479.
Step 5: 4-Fumarylacetoacetate => Acetoacetate + Fumarate. Acetoacetate + Fumarate <=> 4-Fumarylacetoacetate + H2O (R01364, EC 3.7.1.2). Catalysed by fumarylacetoacetase: Pput_4480.

[Further reactions]
- 3,4-Dihydroxy-L-phenylalanine => Dopamine. 3,4-Dihydroxy-L-phenylalanine <=> Dopamine + CO2 (R02080, EC 4.1.1.28). Catalysed by aromatic-L-amino-acid/L-tryptophan decarboxylase: Pput_3163.
- 3,4-Dihydroxyphenylacetaldehyde => 3,4-Dihydroxyphenylacetate. 3,4-Dihydroxyphenylacetaldehyde + NAD+ + H2O <=> 3,4-Dihydroxyphenylacetate + NADH + H+ (R03300, EC 1.2.1.39). Catalysed by phenylacetaldehyde dehydrogenase: Pput_2306.
- L-Tyrosine => Tyramine. L-Tyrosine <=> Tyramine + CO2 (R00736, EC 4.1.1.28). Catalysed by aromatic-L-amino-acid/L-tryptophan decarboxylase: Pput_3163.
- Tyramine => 4-Hydroxyphenylacetaldehyde. Tyramine + H2O + Oxygen <=> 4-Hydroxyphenylacetaldehyde + Ammonia + Hydrogen peroxide (R02382, EC 1.4.3.4). Catalysed by monoamine oxidase: Pput_4856.
- 4-Hydroxyphenylacetaldehyde <=> 4-Hydroxyphenylacetate. 4-Hydroxyphenylacetaldehyde + NAD+ + H2O <=> 4-Hydroxyphenylacetate + NADH + H+ (R02695, EC 1.2.1.39). Catalysed by phenylacetaldehyde dehydrogenase: Pput_2306.
- 3-Fumarylpyruvate => Pyruvate + Fumarate. 3-Fumarylpyruvate + H2O <=> Fumarate + Pyruvate (R01085, EC 3.7.1.20). Catalysed by fumarylpyruvate hydrolase: Pput_4011.
- Succinate semialdehyde => Succinate. Succinate semialdehyde + NAD+ + H2O <=> Succinate + NADH + H+ (R00713, EC 1.2.1.16). Catalysed by succinate-semialdehyde dehydrogenase / glutarate-semialdehyde dehydrogenase: Pput_0228.
- Succinate semialdehyde => Succinate. Succinate semialdehyde + NADP+ + H2O <=> Succinate + NADPH + H+ (R00714, EC 1.2.1.16, 1.2.1.79). Catalysed by succinate-semialdehyde dehydrogenase / glutarate-semialdehyde dehydrogenase: Pput_0228.
- Dopamine => 3,4-Dihydroxyphenylacetaldehyde. Dopamine + H2O + Oxygen <=> 3,4-Dihydroxyphenylacetaldehyde + Ammonia + Hydrogen peroxide (R04300, EC 1.4.3.4). Catalysed by monoamine oxidase: Pput_4856.
- 3-Methoxytyramine => 3-Methoxy-4-hydroxyphenylacetaldehyde. 3-Methoxytyramine + H2O + Oxygen <=> 3-Methoxy-4-hydroxyphenylacetaldehyde + Hydrogen peroxide + Ammonia (R04890, EC 1.4.3.4). Catalysed by monoamine oxidase: Pput_4856.
- L-Noradrenaline => 3,4-Dihydroxymandelaldehyde. L-Noradrenaline + H2O + Oxygen <=> 3,4-Dihydroxymandelaldehyde + Ammonia + Hydrogen peroxide (R02532, EC 1.4.3.4). Catalysed by monoamine oxidase: Pput_4856.
- L-Normetanephrine => 3-Methoxy-4-hydroxyphenylglycolaldehyde. L-Normetanephrine + H2O + Oxygen <=> 3-Methoxy-4-hydroxyphenylglycolaldehyde + Ammonia + Hydrogen peroxide (R04893, EC 1.4.3.4). Catalysed by monoamine oxidase: Pput_4856.
- L-Adrenaline => 3,4-Dihydroxymandelaldehyde. L-Adrenaline + H2O + Oxygen <=> 3,4-Dihydroxymandelaldehyde + Methylamine + Hydrogen peroxide (R02919, EC 1.4.3.4). Catalysed by monoamine oxidase: Pput_4856.
- L-Metanephrine => 3-Methoxy-4-hydroxyphenylglycolaldehyde. L-Metanephrine + H2O + Oxygen <=> 3-Methoxy-4-hydroxyphenylglycolaldehyde + Hydrogen peroxide + Methylamine (R04894, EC 1.4.3.4). Catalysed by monoamine oxidase: Pput_4856.
- 3,4-Dihydroxyphenylethyleneglycol <=> 3,4-Dihydroxymandelaldehyde. 3,4-Dihydroxyphenylethyleneglycol + NAD+ <=> 3,4-Dihydroxymandelaldehyde + NADH + H+ (R04880, EC 1.1.1.1). Catalysed by S-(hydroxymethyl)glutathione dehydrogenase / alcohol dehydrogenase: Pput_4161; alcohol dehydrogenase, propanol-preferring: Pput_1932.

The pathway described above: Tyrosine metabolism - Pseudomonas putida F1
KEGG pathway ppf00350
Class: Metabolism > Amino acid metabolism

[Modules complete in this genome]
- Tyrosine degradation, tyrosine => homogentisate (M00044)
